A KEGG organism pathway
Organism: Acinetobacter variabilis (Prokaryotes > Bacteria > other Gammaproteobacteria > Acinetobacter) (part 3 of 7)
Genes are placed on KEGG's reference pathway by orthology. The organism may not use every step.

Reaction sequence 25:
(5) D-Ribulose 5-phosphate <=> D-Ribose 5-phosphate. D-Ribose 5-phosphate <=> D-Ribulose 5-phosphate (R01056, EC 5.3.1.6). Catalysed by ribose 5-phosphate isomerase A: rpiA (RYU24_17380).

Reaction sequence 26:
(1) Pantothenate <=> D-4'-Phosphopantothenate. ATP + Pantothenate <=> ADP + D-4'-Phosphopantothenate (R03018, EC 2.7.1.33). Catalysed by type III pantothenate kinase: coaX (RYU24_24210).
(2) D-4'-Phosphopantothenate <=> (R)-4'-Phosphopantothenoyl-L-cysteine. CTP + D-4'-Phosphopantothenate + L-Cysteine <=> CMP + Diphosphate + (R)-4'-Phosphopantothenoyl-L-cysteine (R04231, EC 6.3.2.5). Catalysed by phosphopantothenoylcysteine decarboxylase / phosphopantothenate---cysteine ligase: dfp (RYU24_05340).
(3) (R)-4'-Phosphopantothenoyl-L-cysteine <=> Pantetheine 4'-phosphate. (R)-4'-Phosphopantothenoyl-L-cysteine <=> Pantetheine 4'-phosphate + CO2 (R03269, EC 4.1.1.36). Catalysed by phosphopantothenoylcysteine decarboxylase / phosphopantothenate---cysteine ligase: dfp.
(4) Pantetheine 4'-phosphate <=> Dephospho-CoA. ATP + Pantetheine 4'-phosphate <=> Diphosphate + Dephospho-CoA (R03035, EC 2.7.7.3). Catalysed by pantetheine-phosphate adenylyltransferase: coaD (RYU24_08750).
(5) Dephospho-CoA <=> CoA. ATP + Dephospho-CoA <=> ADP + CoA (R00130, EC 2.7.1.24). Catalysed by dephospho-CoA kinase: coaE (RYU24_02950).

Reaction sequence 27:
(1) L-Arginine <=> N2-Succinyl-L-arginine. Succinyl-CoA + L-Arginine <=> CoA + N2-Succinyl-L-arginine (R00832, EC 2.3.1.109). Catalysed by arginine N-succinyltransferase: astA (RYU24_11820).
(2) N2-Succinyl-L-arginine <=> N2-Succinyl-L-ornithine. N2-Succinyl-L-arginine + 2 H2O <=> N2-Succinyl-L-ornithine + CO2 + 2 Ammonia (R04189, EC 3.5.3.23). Catalysed by succinylarginine dihydrolase: astB (RYU24_11840).
(3) N2-Succinyl-L-ornithine <=> N-Succinyl-L-glutamate 5-semialdehyde. N2-Succinyl-L-ornithine + 2-Oxoglutarate <=> N-Succinyl-L-glutamate 5-semialdehyde + L-Glutamate (R04217, EC 2.6.1.81). Catalysed by succinylornithine aminotransferase: astC (RYU24_11810).
(4) N-Succinyl-L-glutamate 5-semialdehyde <=> N-Succinyl-L-glutamate. N-Succinyl-L-glutamate 5-semialdehyde + NAD+ + H2O <=> N-Succinyl-L-glutamate + NADH + H+ (R05049, EC 1.2.1.71). Catalysed by succinylglutamic semialdehyde dehydrogenase: astD (RYU24_11830).
(5) N-Succinyl-L-glutamate <=> L-Glutamate. N-Succinyl-L-glutamate + H2O <=> L-Glutamate + Succinate (R00411, EC 3.5.1.96). Catalysed by succinylglutamate desuccinylase: astE (RYU24_11850).

Reaction sequence 28:
(1) IMP <=> N6-(1,2-Dicarboxyethyl)-AMP. GTP + IMP + L-Aspartate <=> GDP + Orthophosphate + N6-(1,2-Dicarboxyethyl)-AMP (R01135, EC 6.3.4.4). Catalysed by adenylosuccinate synthase: purA (RYU24_11080).
(2) N6-(1,2-Dicarboxyethyl)-AMP <=> AMP. N6-(1,2-Dicarboxyethyl)-AMP <=> Fumarate + AMP (R01083, EC 4.3.2.2). Catalysed by adenylosuccinate lyase: purB.
(3) AMP <=> ADP. ATP + AMP <=> 2 ADP (R00127, EC 2.7.4.3). Catalysed by adenylate kinase: adk (RYU24_21480).
(4) ADP <=> ATP. ATP + NDP <=> ADP + Nucleoside triphosphate (R00331, EC 2.7.4.6). Catalysed by nucleoside-diphosphate kinase: ndk.

Reaction sequence 29:
(1) D-Ribulose 5-phosphate <=> D-Arabinose 5-phosphate. D-Arabinose 5-phosphate <=> D-Ribulose 5-phosphate (R01530, EC 5.3.1.13). Catalysed by arabinose-5-phosphate isomerase: kdsD (RYU24_18610).
(2) D-Arabinose 5-phosphate <=> 3-Deoxy-D-manno-octulosonate 8-phosphate. 3-Deoxy-D-manno-octulosonate 8-phosphate + Orthophosphate <=> Phosphoenolpyruvate + D-Arabinose 5-phosphate + H2O (R03254, EC 2.5.1.55). Catalysed by 2-dehydro-3-deoxyphosphooctonate aldolase (KDO 8-P synthase): kdsA (RYU24_14240).
(3) 3-Deoxy-D-manno-octulosonate 8-phosphate <=> 3-Deoxy-D-manno-octulosonate. 3-Deoxy-D-manno-octulosonate 8-phosphate + H2O <=> 3-Deoxy-D-manno-octulosonate + Orthophosphate (R03350, EC 3.1.3.45). Catalysed by 3-deoxy-D-manno-octulosonate 8-phosphate phosphatase (KDO 8-P phosphatase): kdsC (RYU24_18600).
(4) 3-Deoxy-D-manno-octulosonate <=> CMP-3-deoxy-D-manno-octulosonate. CTP + 3-Deoxy-D-manno-octulosonate <=> Diphosphate + CMP-3-deoxy-D-manno-octulosonate (R03351, EC 2.7.7.38). Catalysed by 3-deoxy-manno-octulosonate cytidylyltransferase (CMP-KDO synthetase): kdsB (RYU24_12400).

Reaction sequence 30:
(1) Catechol <=> cis,cis-Muconate. Catechol + Oxygen <=> cis,cis-Muconate (R00817, EC 1.13.11.1). Catalysed by catechol 1,2-dioxygenase: catA_1 (RYU24_15380).
(2) cis,cis-Muconate <=> (S)-5-Oxo-2,5-dihydrofuran-2-acetate (R06989, EC 5.5.1.1). Catalysed by muconate cycloisomerase: catB (RYU24_15400).
(3) (S)-5-Oxo-2,5-dihydrofuran-2-acetate <=> 2-Oxo-2,3-dihydrofuran-5-acetate (R06990, EC 5.3.3.4). Catalysed by muconolactone D-isomerase: catC (RYU24_15390).
(4) 2-Oxo-2,3-dihydrofuran-5-acetate <=> 3-Oxoadipate. 2-Oxo-2,3-dihydrofuran-5-acetate + H2O <=> 3-Oxoadipate (R02991, EC 3.1.1.24). Catalysed by 3-oxoadipate enol-lactonase: catD (RYU24_15290).

Reaction sequence 31:
(1) 3-Methyl-2-oxobutanoic acid + Acetyl-CoA <=> alpha-Isopropylmalate. alpha-Isopropylmalate + CoA <=> Acetyl-CoA + 3-Methyl-2-oxobutanoic acid + H2O (R01213, EC 2.3.3.13). Catalysed by 2-isopropylmalate synthase: leuA (RYU24_26280).
(2) alpha-Isopropylmalate => (2R,3S)-3-Isopropylmalate. alpha-Isopropylmalate <=> 2-Isopropylmaleate + H2O (R03968, EC 4.2.1.33). Catalysed by 3-isopropylmalate/(R)-2-methylmalate dehydratase large subunit: leuC (RYU24_26850); 3-isopropylmalate/(R)-2-methylmalate dehydratase small subunit: leuD (RYU24_26840). Then: (2R,3S)-3-Isopropylmalate <=> 2-Isopropylmaleate + H2O (R04001, EC 4.2.1.33). Catalysed by 3-isopropylmalate/(R)-2-methylmalate dehydratase large subunit: leuC; 3-isopropylmalate/(R)-2-methylmalate dehydratase small subunit: leuD.
(3) (2R,3S)-3-Isopropylmalate <=> 4-Methyl-2-oxopentanoate. (2R,3S)-3-Isopropylmalate + NAD+ <=> (2S)-2-Isopropyl-3-oxosuccinate + NADH + H+ (R04426, EC 1.1.1.85). Catalysed by 3-isopropylmalate dehydrogenase: leuB (RYU24_26820). Then: 4-Methyl-2-oxopentanoate + CO2 <=> (2S)-2-Isopropyl-3-oxosuccinate (R01652). Non-enzymatic.

Reaction sequence 32:
(1) Octanoyl-[acp] <=> [Lipoyl-carrier protein E2]-N6-octanoyl-L-lysine. Octanoyl-[acp] + Lipoyl-carrier protein E2 <=> [Lipoyl-carrier protein E2]-N6-octanoyl-L-lysine + Acyl-carrier protein (R12427, EC 2.3.1.181). Catalysed by lipoyl(octanoyl) transferase: lipB (RYU24_08470).
(2) [Lipoyl-carrier protein E2]-N6-octanoyl-L-lysine <=> Enzyme N6-(dihydrolipoyl)lysine. [Lipoyl-carrier protein E2]-N6-octanoyl-L-lysine + [Fe-S] cluster scaffold protein carrying a [4Fe-4S]2+ cluster + 2 S-Adenosyl-L-methionine + 2 Reduced [2Fe-2S] ferredoxin + 8 H+ <=> Enzyme N6-(dihydrolipoyl)lysine + [Fe-S] cluster scaffold protein + 2 Hydrogen sulfide + 4 Fe2+ + 2 L-Methionine + 2 5'-Deoxyadenosine + 2 Oxidized [2Fe-2S] ferredoxin (R12423, EC 2.8.1.8). Catalysed by lipoyl synthase: lipA (RYU24_20460).
(3) From the substrate of step 1: Octanoyl-[acp] <=> [Glycine cleavage system H]-N6-octanoyl-L-lysine. Octanoyl-[acp] + Glycine cleavage system H <=> [Glycine cleavage system H]-N6-octanoyl-L-lysine + Acyl-carrier protein (R12428, EC 2.3.1.181). Catalysed by lipoyl(octanoyl) transferase: lipB.
(4) [Glycine cleavage system H]-N6-octanoyl-L-lysine <=> Dihydrolipoylprotein. [Glycine cleavage system H]-N6-octanoyl-L-lysine + [Fe-S] cluster scaffold protein carrying a [4Fe-4S]2+ cluster + 2 S-Adenosyl-L-methionine + 2 Reduced [2Fe-2S] ferredoxin + 8 H+ <=> Dihydrolipoylprotein + [Fe-S] cluster scaffold protein + 2 Hydrogen sulfide + 4 Fe2+ + 2 L-Methionine + 2 5'-Deoxyadenosine + 2 Oxidized [2Fe-2S] ferredoxin (R12424, EC 2.8.1.8). Catalysed by lipoyl synthase: lipA.

Reaction sequence 33:
(1) UDP-N-acetyl-alpha-D-glucosamine <=> UDP-2-acetamido-2,6-dideoxy-beta-L-arabino-hexos-4-ulose. UDP-N-acetyl-alpha-D-glucosamine <=> UDP-2-acetamido-2,6-dideoxy-beta-L-arabino-hexos-4-ulose + H2O (R09697, EC 4.2.1.115). Catalysed by UDP-N-acetylglucosamine 4,6-dehydratase: fnlA (RYU24_00880).
(2) UDP-2-acetamido-2,6-dideoxy-beta-L-arabino-hexos-4-ulose <=> UDP-2-acetamido-2,6-dideoxy-beta-L-lyxo-4-hexulose (R12553, EC 1.1.1.367). Catalysed by UDP-2-acetamido-2,6-beta-L-arabino-hexul-4-ose reductase: fnlB (RYU24_00890).
(3) UDP-2-acetamido-2,6-dideoxy-beta-L-lyxo-4-hexulose <=> UDP-2-acetamido-2,6-dideoxy-beta-L-talose. UDP-2-acetamido-2,6-dideoxy-beta-L-lyxo-4-hexulose + NADPH + H+ <=> UDP-2-acetamido-2,6-dideoxy-beta-L-talose + NADP+ (R12552, EC 1.1.1.367). Catalysed by UDP-2-acetamido-2,6-beta-L-arabino-hexul-4-ose reductase: fnlB.
(4) UDP-2-acetamido-2,6-dideoxy-beta-L-talose <=> UDP-N-acetyl-beta-L-fucosamine (R10676, EC 5.1.3.28). Catalysed by UDP-N-acetyl-L-fucosamine synthase: wecB (RYU24_00900).

Reaction sequence 34:
(1) 5-(2-Hydroxyethyl)-4-methylthiazole <=> 4-Methyl-5-(2-phosphooxyethyl)thiazole. ATP + 5-(2-Hydroxyethyl)-4-methylthiazole <=> ADP + 4-Methyl-5-(2-phosphooxyethyl)thiazole (R04448, EC 2.7.1.50). Catalysed by hydroxyethylthiazole kinase: thiM (RYU24_12700).
(2) New starting compound: 4-Amino-5-hydroxymethyl-2-methylpyrimidine <=> 4-Amino-2-methyl-5-(phosphooxymethyl)pyrimidine. ATP + 4-Amino-5-hydroxymethyl-2-methylpyrimidine <=> ADP + 4-Amino-2-methyl-5-(phosphooxymethyl)pyrimidine (R03471, EC 2.7.1.49). Catalysed by hydroxymethylpyrimidine/phosphomethylpyrimidine kinase: thiED_1 (RYU24_07200).
(3) 4-Amino-2-methyl-5-(phosphooxymethyl)pyrimidine <=> 4-Amino-5-hydroxymethyl-2-methylpyrimidine diphosphate. ATP + 4-Amino-2-methyl-5-(phosphooxymethyl)pyrimidine <=> ADP + 4-Amino-5-hydroxymethyl-2-methylpyrimidine diphosphate (R04509, EC 2.7.4.7). Catalysed by hydroxymethylpyrimidine/phosphomethylpyrimidine kinase: thiED_1.
(4) 4-Amino-5-hydroxymethyl-2-methylpyrimidine diphosphate + 4-Methyl-5-(2-phosphooxyethyl)thiazole <=> Thiamin monophosphate. 4-Amino-5-hydroxymethyl-2-methylpyrimidine diphosphate + 4-Methyl-5-(2-phosphooxyethyl)thiazole <=> Diphosphate + Thiamin monophosphate (R03223, EC 2.5.1.3). Catalysed by thiamine-phosphate pyrophosphorylase: thiE (RYU24_18990).

Reaction sequence 35:
(1) UDP-N-acetyl-alpha-D-glucosamine <=> UDP-N-acetyl-2-amino-2-deoxy-D-glucuronate. UDP-N-acetyl-alpha-D-glucosamine + 2 NAD+ + H2O <=> UDP-N-acetyl-2-amino-2-deoxy-D-glucuronate + 2 NADH + 2 H+ (R00421, EC 1.1.1.136). Catalysed by UDP-N-acetyl-D-glucosamine/UDP-N-acetyl-D-galactosamine dehydrogenase: wbpO (RYU24_00680).
(2) UDP-N-acetyl-2-amino-2-deoxy-D-glucuronate <=> UDP-N-acetyl-D-galactosaminuronic acid (R08706, EC 5.1.3.45). Catalysed by UDP-N-acetylglucosamine/UDP-N-acetyl-alpha-D-glucosaminouronate 4-epimerase: wbpP (RYU24_00690).
(3) From the substrate of step 1: UDP-N-acetyl-alpha-D-glucosamine <=> UDP-N-acetyl-D-galactosamine (R00418, EC 5.1.3.7). Catalysed by UDP-N-acetylglucosamine/UDP-N-acetyl-alpha-D-glucosaminouronate 4-epimerase: wbpP.
(4) UDP-N-acetyl-D-galactosamine <=> UDP-N-acetyl-D-galactosaminuronic acid. UDP-N-acetyl-D-galactosamine + 2 NAD+ + H2O <=> UDP-N-acetyl-D-galactosaminuronic acid + 2 NADH + 2 H+ (R06894, EC 1.1.1.-). Catalysed by UDP-N-acetyl-D-glucosamine/UDP-N-acetyl-D-galactosamine dehydrogenase: wbpO.

Reaction sequence 36:
(1) 1,6-Anhydro-N-acetyl-beta-muramate <=> N-Acetylmuramic acid 6-phosphate. ATP + 1,6-Anhydro-N-acetyl-beta-muramate + H2O <=> ADP + N-Acetylmuramic acid 6-phosphate (R12755, EC 2.7.1.170). Catalysed by anhydro-N-acetylmuramic acid kinase: anmK (RYU24_30010).
(2) N-Acetylmuramic acid 6-phosphate <=> N-Acetylmuramate. N-Acetylmuramic acid 6-phosphate + H2O <=> N-Acetylmuramate + Orthophosphate (R11785, EC 3.1.3.105). Catalysed by N-acetyl-D-muramate 6-phosphate phosphatase: gph2 (RYU24_29760).
(3) N-Acetylmuramate <=> N-Acetylmuramic acid alpha-1-phosphate. N-Acetylmuramate + ATP <=> N-Acetylmuramic acid alpha-1-phosphate + ADP (R11024, EC 2.7.1.221). Catalysed by N-acetylmuramate 1-kinase: RYU24_12310.
(4) N-Acetylmuramic acid alpha-1-phosphate <=> UDP-N-acetylmuramate. N-Acetylmuramic acid alpha-1-phosphate + UTP <=> UDP-N-acetylmuramate + Diphosphate (R11025, EC 2.7.7.99). Catalysed by N-acetyl-alpha-D-muramate 1-phosphate uridylyltransferase: mpg1 (RYU24_12320).

Reaction sequence 37:
(1) 3-Phospho-D-glycerate <=> 3-Phosphonooxypyruvate. 3-Phospho-D-glycerate + NAD+ <=> 3-Phosphonooxypyruvate + NADH + H+ (R01513, EC 1.1.1.95). Catalysed by D-3-phosphoglycerate dehydrogenase / 2-oxoglutarate reductase: serA (RYU24_03930).
(2) 3-Phosphonooxypyruvate <=> O-Phospho-L-serine. O-Phospho-L-serine + 2-Oxoglutarate <=> 3-Phosphonooxypyruvate + L-Glutamate (R04173, EC 2.6.1.52). Catalysed by phosphoserine aminotransferase: serC (RYU24_09490).
(3) O-Phospho-L-serine <=> L-Serine. O-Phospho-L-serine + H2O <=> L-Serine + Orthophosphate (R00582, EC 3.1.3.3). Catalysed by phosphoserine phosphatase: serB (RYU24_29530); phosphoserine / homoserine phosphotransferase: thrH.

Reaction sequence 38:
(1) Chorismate <=> Prephenate (R01715, EC 5.4.99.5). Catalysed by chorismate mutase / prephenate dehydratase: pheA (RYU24_10880).
(2) Prephenate <=> Phenylpyruvate. Prephenate <=> Phenylpyruvate + H2O + CO2 (R01373, EC 4.2.1.51). Catalysed by chorismate mutase / prephenate dehydratase: pheA.
(3) Phenylpyruvate <=> L-Phenylalanine. L-Phenylalanine + 2-Oxoglutarate <=> Phenylpyruvate + L-Glutamate (R00694, EC 2.6.1.1, 2.6.1.57, 2.6.1.9). Catalysed by aspartate aminotransferase: aspC (RYU24_10330); histidinol-phosphate aminotransferase: hisC2, hisC; aromatic-amino-acid transaminase: tyrB (RYU24_23160).

Reaction sequence 39:
(1) Chorismate <=> Prephenate. Reaction R01715 (pheA), as in step 1 of reaction sequence 38.
(2) Prephenate <=> L-Arogenate. Oxaloacetate + L-Arogenate <=> L-Aspartate + Prephenate (R01731, EC 2.6.1.57). Catalysed by aromatic-amino-acid transaminase: tyrB.
(3) L-Arogenate <=> L-Tyrosine. L-Arogenate + NAD+ <=> L-Tyrosine + CO2 + NADH + H+ (R00732, EC 1.3.1.43). Catalysed by cyclohexadieny/prephenate dehydrogenase / 3-phosphoshikimate 1-carboxyvinyltransferase: aroA.

Reaction sequence 40:
(1) L-Glutamate <=> L-Glutamyl 5-phosphate. ATP + L-Glutamate <=> ADP + L-Glutamyl 5-phosphate (R00239, EC 2.7.2.11). Catalysed by glutamate 5-kinase: proB (RYU24_20250).
(2) L-Glutamyl 5-phosphate <=> L-Glutamate 5-semialdehyde. L-Glutamate 5-semialdehyde + Orthophosphate + NADP+ <=> L-Glutamyl 5-phosphate + NADPH + H+ (R03313, EC 1.2.1.41). Catalysed by glutamate-5-semialdehyde dehydrogenase: proA (RYU24_26170).
(3) L-Glutamate 5-semialdehyde <=> (S)-1-Pyrroline-5-carboxylate. L-Glutamate 5-semialdehyde <=> (S)-1-Pyrroline-5-carboxylate + H2O (R03314). Non-enzymatic.
(4) (S)-1-Pyrroline-5-carboxylate <=> L-Proline. L-Proline + NADP+ <=> (S)-1-Pyrroline-5-carboxylate + NADPH + H+ (R01251, EC 1.5.1.2). Catalysed by pyrroline-5-carboxylate reductase: proC (RYU24_06330).

Reaction sequence 41:
(1) Choline <=> Betaine aldehyde. Choline + Acceptor <=> Betaine aldehyde + Reduced acceptor (R01025, EC 1.1.99.1). Catalysed by choline dehydrogenase: betA (RYU24_15760).
(2) Betaine aldehyde <=> Betaine. Betaine aldehyde + NAD+ + H2O <=> Betaine + NADH + 2 H+ (R02565, EC 1.2.1.8). Catalysed by betaine-aldehyde dehydrogenase: betB (RYU24_15750). Alternatively: Betaine aldehyde + NADP+ + H2O <=> Betaine + NADPH + 2 H+ (R02566, EC 1.2.1.8). Catalysed by betaine-aldehyde dehydrogenase: betB.

Reaction sequence 42:
(1) Phosphatidate <=> CDP-diacylglycerol. CTP + Phosphatidate <=> Diphosphate + CDP-diacylglycerol (R01799, EC 2.7.7.41). Catalysed by phosphatidate cytidylyltransferase: cdsA (RYU24_18150).
(2) CDP-diacylglycerol <=> Phosphatidylserine. CDP-diacylglycerol + L-Serine <=> CMP + Phosphatidylserine (R01800, EC 2.7.8.8). Catalysed by CDP-diacylglycerol---serine O-phosphatidyltransferase: pssA (RYU24_05160).
(3) Phosphatidylserine <=> Phosphatidylethanolamine. Phosphatidylserine <=> Phosphatidylethanolamine + CO2 (R02055, EC 4.1.1.65). Catalysed by phosphatidylserine decarboxylase: psd (RYU24_29450).

Reaction sequence 43:
(1) Carbamoyl phosphate + L-Ornithine <=> L-Citrulline. Carbamoyl phosphate + L-Ornithine <=> Orthophosphate + L-Citrulline (R01398, EC 2.1.3.3). Catalysed by ornithine carbamoyltransferase: argF (RYU24_17300).
(2) L-Citrulline + L-Aspartate <=> N-(L-Arginino)succinate. ATP + L-Citrulline + L-Aspartate <=> AMP + Diphosphate + N-(L-Arginino)succinate (R01954, EC 6.3.4.5). Catalysed by argininosuccinate synthase: argG (RYU24_21030).
(3) N-(L-Arginino)succinate <=> L-Arginine + Fumarate. N-(L-Arginino)succinate <=> Fumarate + L-Arginine (R01086, EC 4.3.2.1). Catalysed by argininosuccinate lyase: argH (RYU24_28230).

Reaction sequence 44:
(1) L-Serine <=> O-Acetyl-L-serine. L-Serine + Acetyl-CoA <=> O-Acetyl-L-serine + CoA (R00586, EC 2.3.1.30). Catalysed by serine O-acetyltransferase: RYU24_00760, cysE (RYU24_18390).
(2) O-Acetyl-L-serine + Hydrogen sulfide <=> L-Cysteine. O-Acetyl-L-serine + Hydrogen sulfide <=> L-Cysteine + Acetate (R00897, EC 2.5.1.47). Catalysed by cysteine synthase: cysK (RYU24_15170).

Reaction sequence 45:
(1) L-Glutamate <=> gamma-L-Glutamyl-L-cysteine. ATP + L-Glutamate + L-Cysteine <=> ADP + Orthophosphate + gamma-L-Glutamyl-L-cysteine (R00894, EC 6.3.2.2). Catalysed by glutamate---cysteine ligase: gshA (RYU24_29380).
(2) gamma-L-Glutamyl-L-cysteine <=> Glutathione. ATP + gamma-L-Glutamyl-L-cysteine + Glycine <=> ADP + Orthophosphate + Glutathione (R00497, EC 6.3.2.3). Catalysed by glutathione synthase: gshB (RYU24_29140).

Reaction sequence 46:
(1) Acetyl-CoA <=> Acetyl phosphate. Acetyl-CoA + Orthophosphate <=> CoA + Acetyl phosphate (R00230, EC 2.3.1.8). Catalysed by phosphate acetyltransferase: pta (RYU24_26190).
(2) Acetyl phosphate <=> Acetate. ATP + Acetate <=> ADP + Acetyl phosphate (R00315, EC 2.7.2.1). Catalysed by acetate kinase: ackA (RYU24_26180).

Reaction sequence 47:
(1) L-Proline <=> (S)-1-Pyrroline-5-carboxylate. L-Proline + Quinone <=> (S)-1-Pyrroline-5-carboxylate + Hydroquinone (R01253, EC 1.5.5.2). Catalysed by RHH-type transcriptional regulator, proline utilization regulon repressor / proline dehydrogenase / delta 1-pyrroline-5-carboxylate dehydrogenase: putA (RYU24_17710).
(2) (S)-1-Pyrroline-5-carboxylate <=> L-Glutamate 5-semialdehyde. L-Glutamate 5-semialdehyde <=> (S)-1-Pyrroline-5-carboxylate + H2O (R03314). Non-enzymatic.
(3) L-Glutamate 5-semialdehyde <=> L-Glutamate. L-Glutamate 5-semialdehyde + NADP+ + H2O <=> L-Glutamate + NADPH + H+ (R13148, EC 1.2.1.88). Catalysed by RHH-type transcriptional regulator, proline utilization regulon repressor / proline dehydrogenase / delta 1-pyrroline-5-carboxylate dehydrogenase: putA.

Reaction sequence 48 (genes listed for only part of it):
(1) UDP-N-acetyl-alpha-D-glucosamine <=> UDP-3-O-(3-hydroxytetradecanoyl)-N-acetylglucosamine. (3R)-3-Hydroxytetradecanoyl-[acyl-carrier protein] + UDP-N-acetyl-alpha-D-glucosamine <=> Acyl-carrier protein + UDP-3-O-(3-hydroxytetradecanoyl)-N-acetylglucosamine (R04567, EC 2.3.1.129). Catalysed by UDP-N-acetylglucosamine acyltransferase: lpxA2 (RYU24_18080).
(2) UDP-3-O-(3-hydroxytetradecanoyl)-N-acetylglucosamine <=> UDP-3-O-(3-hydroxytetradecanoyl)-D-glucosamine. UDP-3-O-(3-hydroxytetradecanoyl)-N-acetylglucosamine + H2O <=> UDP-3-O-(3-hydroxytetradecanoyl)-D-glucosamine + Acetate (R04587, EC 3.5.1.108). Catalysed by UDP-3-O-[3-hydroxymyristoyl] N-acetylglucosamine deacetylase: lpxC (RYU24_29060).
(3) UDP-3-O-(3-hydroxytetradecanoyl)-D-glucosamine <=> UDP-2,3-bis(3-hydroxytetradecanoyl)glucosamine. UDP-3-O-(3-hydroxytetradecanoyl)-D-glucosamine + (3R)-3-Hydroxytetradecanoyl-[acyl-carrier protein] <=> UDP-2,3-bis(3-hydroxytetradecanoyl)glucosamine + Acyl-carrier protein (R04550, EC 2.3.1.191). Catalysed by UDP-3-O-[3-hydroxymyristoyl] glucosamine N-acyltransferase: lpxD (RYU24_18100).
(4) UDP-2,3-bis(3-hydroxytetradecanoyl)glucosamine <=> Lipid X. UDP-2,3-bis(3-hydroxytetradecanoyl)glucosamine + H2O <=> UMP + Lipid X (R04549, EC 3.6.1.54). Catalysed by UDP-2,3-diacylglucosamine hydrolase: lpxH (RYU24_17790).
(5) UDP-2,3-bis(3-hydroxytetradecanoyl)glucosamine + Lipid X <=> Lipid A disaccharide. UDP-2,3-bis(3-hydroxytetradecanoyl)glucosamine + Lipid X <=> UDP + Lipid A disaccharide (R04606, EC 2.4.1.182). Catalysed by lipid-A-disaccharide synthase: lpxB (RYU24_14780).
(6) Lipid A disaccharide <=> 2,3,2'3'-Tetrakis(3-hydroxytetradecanoyl)-D-glucosaminyl-1,6-beta-D-glucosamine 1,4'-bisphosphate. ATP + Lipid A disaccharide <=> ADP + 2,3,2'3'-Tetrakis(3-hydroxytetradecanoyl)-D-glucosaminyl-1,6-beta-D-glucosamine 1,4'-bisphosphate (R04657, EC 2.7.1.130). Catalysed by tetraacyldisaccharide 4'-kinase: lpxK (RYU24_12390).
(7) 2,3,2'3'-Tetrakis(3-hydroxytetradecanoyl)-D-glucosaminyl-1,6-beta-D-glucosamine 1,4'-bisphosphate <=> 3-Deoxy-D-manno-octulosonyl-lipid IV(A). 2,3,2'3'-Tetrakis(3-hydroxytetradecanoyl)-D-glucosaminyl-1,6-beta-D-glucosamine 1,4'-bisphosphate + CMP-3-deoxy-D-manno-octulosonate <=> 3-Deoxy-D-manno-octulosonyl-lipid IV(A) + CMP (R04658, EC 2.4.99.12). Catalysed by 3-deoxy-D-manno-octulosonic-acid transferase: kdtA (RYU24_28890).
(8) 3-Deoxy-D-manno-octulosonyl-lipid IV(A) <=> KDO2-lipid IVA. 3-Deoxy-D-manno-octulosonyl-lipid IV(A) + CMP-3-deoxy-D-manno-octulosonate <=> KDO2-lipid IVA + CMP (R05074, EC 2.4.99.13). Catalysed by 3-deoxy-D-manno-octulosonic-acid transferase: kdtA.
(9) KDO2-lipid IVA <=> Lauroyl-KDO2-lipid IV(A). Dodecanoyl-[acyl-carrier protein] + KDO2-lipid IVA <=> Lauroyl-KDO2-lipid IV(A) + Acyl-carrier protein (R05146, EC 2.3.1.241). Catalysed by Kdo2-lipid IVA lauroyltransferase/acyltransferase: htrB_1 (RYU24_09570), htrB_2 (RYU24_25110), htrB_3 (RYU24_26690).
(10) Lauroyl-KDO2-lipid IV(A) <=> KDO2-lipid A. Reaction R05075. No gene is listed for this step.

Reaction sequence 49 (genes listed for only part of it):
(1) L-Aspartate <=> 4-Phospho-L-aspartate. Reaction R00480 (lysC), as in step 1 of reaction sequence 8.
(2) 4-Phospho-L-aspartate <=> L-Aspartate 4-semialdehyde. Reaction R02291 (asd), as in step 2 of reaction sequence 8.
(3) L-Aspartate 4-semialdehyde <=> L-Homoserine. Reaction R01773 (hom), as in step 3 of reaction sequence 20. Alternatively: Reaction R01775 (hom), as in step 3 of reaction sequence 20.
(4) L-Homoserine <=> O-Succinyl-L-homoserine. Succinyl-CoA + L-Homoserine <=> CoA + O-Succinyl-L-homoserine (R01777, EC 2.3.1.46). Catalysed by homoserine O-acetyltransferase/O-succinyltransferase: metX (RYU24_26290).
(5) O-Succinyl-L-homoserine <=> L-Cystathionine. Reaction R03260. No gene is listed for this step.
(6) From the product of step 3: L-Homoserine <=> O-Phospho-L-homoserine. Reaction R01771 (thrH, thrB), as in step 4 of reaction sequence 20.
(7) O-Phospho-L-homoserine <=> L-Cystathionine. Reaction R13363. No gene is listed for this step.
(8) L-Cystathionine <=> L-Homocysteine. L-Cystathionine + H2O <=> L-Homocysteine + Ammonia + Pyruvate (R01286, EC 4.4.1.13). Catalysed by cysteine-S-conjugate beta-lyase: metC (RYU24_04480).
(9) L-Homocysteine <=> L-Methionine. 5-Methyltetrahydrofolate + L-Homocysteine <=> Tetrahydrofolate + L-Methionine (R00946, EC 2.1.1.13). Catalysed by 5-methyltetrahydrofolate--homocysteine methyltransferase: metH (RYU24_22310). Alternatively: 5-Methyltetrahydropteroyltri-L-glutamate + L-Homocysteine <=> Tetrahydropteroyltri-L-glutamate + L-Methionine (R04405, EC 2.1.1.14). Catalysed by 5-methyltetrahydropteroyltriglutamate--homocysteine methyltransferase: metE (RYU24_16310).

Reaction sequence 50 (genes listed for only part of it):
(1) Acetyl-CoA <=> Pyruvate. Reaction R01196 or R10866. No gene is listed for this step.
(2) Pyruvate <=> Phosphoenolpyruvate. ATP + Pyruvate + H2O <=> AMP + Phosphoenolpyruvate + Orthophosphate (R00199, EC 2.7.9.2). Catalysed by pyruvate, water dikinase: ppsA (RYU24_13140).
(3) Phosphoenolpyruvate <=> Oxaloacetate. Orthophosphate + Oxaloacetate <=> H2O + Phosphoenolpyruvate + CO2 (R00345, EC 4.1.1.31). Catalysed by phosphoenolpyruvate carboxylase: ppc (RYU24_00410).
(4) Oxaloacetate <=> (S)-Malate. Reaction R00342 (mdh), as in step 10 of reaction sequence 3.
(5) (S)-Malate <=> Fumarate. Reaction R01082 (fumA, fumC), as in step 9 of reaction sequence 3.
(6) Fumarate <=> Succinate. Reaction R02164 (sdhA, sdhB, sdhC, sdhD), as in step 8 of reaction sequence 3.
(7) Succinate <=> Succinyl-CoA. Reaction R00405 (RYU24_21850, sucC), as in step 7 of reaction sequence 3.
(8) Succinyl-CoA <=> 2-Oxoglutarate. Reaction R01197. No gene is listed for this step.
(9) 2-Oxoglutarate <=> Isocitrate. Reaction R00267 (icd2), as in step 3 of reaction sequence 3.
(10) Isocitrate <=> cis-Aconitate. Reaction R01900 (acnB), as in step 2 of reaction sequence 3.
(11) cis-Aconitate <=> Citrate. Reaction R01325 (acnB), as in step 2 of reaction sequence 3.
(12) Citrate <=> (3S)-Citryl-CoA. Reaction R01322. No gene is listed for this step.
(13) (3S)-Citryl-CoA <=> Oxaloacetate + Acetyl-CoA. Reaction R00354. No gene is listed for this step.

Reaction sequence 51:
(1) Phenylacetic acid <=> Phenylacetyl-CoA. ATP + Phenylacetic acid + CoA <=> AMP + Diphosphate + Phenylacetyl-CoA (R02539, EC 6.2.1.30). Catalysed by phenylacetate-CoA ligase: paaK (RYU24_24310).
(2) Phenylacetyl-CoA <=> 2-(1,2-Epoxy-1,2-dihydrophenyl)acetyl-CoA. Phenylacetyl-CoA + Oxygen + NADPH + H+ <=> 2-(1,2-Epoxy-1,2-dihydrophenyl)acetyl-CoA + H2O + NADP+ (R09838, EC 1.14.13.149). Catalysed by ring-1,2-phenylacetyl-CoA epoxidase subunit PaaA: paaA (RYU24_24380); ring-1,2-phenylacetyl-CoA epoxidase subunit PaaB: paaB (RYU24_24370); ring-1,2-phenylacetyl-CoA epoxidase subunit PaaC: paaC (RYU24_24360); ring-1,2-phenylacetyl-CoA epoxidase subunit PaaD: paaD (RYU24_24350); ring-1,2-phenylacetyl-CoA epoxidase subunit PaaE: paaE (RYU24_24340).
(3) 2-(1,2-Epoxy-1,2-dihydrophenyl)acetyl-CoA <=> 2-Oxepin-2(3H)-ylideneacetyl-CoA (R09837, EC 5.3.3.18). Catalysed by 2-(1,2-epoxy-1,2-dihydrophenyl)acetyl-CoA isomerase: paaG_2 (RYU24_15950), paaG_3 (RYU24_24330).
(4) 2-Oxepin-2(3H)-ylideneacetyl-CoA <=> 3-Oxo-5,6-dehydrosuberyl-CoA semialdehyde. 2-Oxepin-2(3H)-ylideneacetyl-CoA + H2O <=> 3-Oxo-5,6-dehydrosuberyl-CoA semialdehyde (R09836, EC 3.3.2.12). Catalysed by oxepin-CoA hydrolase / 3-oxo-5,6-dehydrosuberyl-CoA semialdehyde dehydrogenase: paaN (RYU24_24390).
(5) 3-Oxo-5,6-dehydrosuberyl-CoA semialdehyde <=> 3-Oxo-5,6-dehydrosuberyl-CoA. 3-Oxo-5,6-dehydrosuberyl-CoA semialdehyde + NADP+ + H2O <=> 3-Oxo-5,6-dehydrosuberyl-CoA + NADPH + H+ (R09820, EC 1.2.1.91). Catalysed by oxepin-CoA hydrolase / 3-oxo-5,6-dehydrosuberyl-CoA semialdehyde dehydrogenase: paaN.
(6) 3-Oxo-5,6-dehydrosuberyl-CoA <=> 5-Carboxy-2-pentenoyl-CoA. 3-Oxo-5,6-dehydrosuberyl-CoA + CoA <=> 5-Carboxy-2-pentenoyl-CoA + Acetyl-CoA (R09839, EC 2.3.1.223). Catalysed by 2-(1,2-epoxy-1,2-dihydrophenyl)acetyl-CoA isomerase: paaG_2, paaG_3.
(7) 5-Carboxy-2-pentenoyl-CoA <=> (3S)-3-Hydroxyadipyl-CoA. 5-Carboxy-2-pentenoyl-CoA + H2O <=> (3S)-3-Hydroxyadipyl-CoA (R06942, EC 4.2.1.17). Catalysed by enoyl-CoA hydratase: dcaE; 3-hydroxyacyl-CoA dehydrogenase / enoyl-CoA hydratase / 3-hydroxybutyryl-CoA epimerase: RYU24_06780; 3-hydroxyacyl-CoA dehydrogenase / enoyl-CoA hydratase / 3-hydroxybutyryl-CoA epimerase / enoyl-CoA isomerase: fadB.
(8) (3S)-3-Hydroxyadipyl-CoA <=> 3-Oxoadipyl-CoA. (3S)-3-Hydroxyadipyl-CoA + NAD+ <=> 3-Oxoadipyl-CoA + NADH + H+ (R06941, EC 1.1.1.157, 1.1.1.35). Catalysed by 3-hydroxybutyryl-CoA dehydrogenase: dcaH (RYU24_15900); 3-hydroxyacyl-CoA dehydrogenase / enoyl-CoA hydratase / 3-hydroxybutyryl-CoA epimerase: RYU24_06780; 3-hydroxyacyl-CoA dehydrogenase / enoyl-CoA hydratase / 3-hydroxybutyryl-CoA epimerase / enoyl-CoA isomerase: fadB.
(9) 3-Oxoadipyl-CoA <=> Succinyl-CoA. Succinyl-CoA + Acetyl-CoA <=> CoA + 3-Oxoadipyl-CoA (R00829, EC 2.3.1.16). Catalysed by acetyl-CoA acyltransferase: fadA_2.

Reaction sequence 52 (genes listed for only part of it):
(1) GTP <=> 2,5-Diamino-6-(5-phospho-D-ribosylamino)pyrimidin-4(3H)-one. GTP + 4 H2O <=> Formate + 2,5-Diamino-6-(5-phospho-D-ribosylamino)pyrimidin-4(3H)-one + 2 Orthophosphate (R00425, EC 3.5.4.25). Catalysed by GTP cyclohydrolase II: ribA (RYU24_04220); 3,4-dihydroxy 2-butanone 4-phosphate synthase / GTP cyclohydrolase II: ribB_1 (RYU24_01110).
(2) 2,5-Diamino-6-(5-phospho-D-ribosylamino)pyrimidin-4(3H)-one <=> 5-Amino-6-(5'-phosphoribosylamino)uracil. 2,5-Diamino-6-(5-phospho-D-ribosylamino)pyrimidin-4(3H)-one + H2O <=> 5-Amino-6-(5'-phosphoribosylamino)uracil + Ammonia (R03459, EC 3.5.4.26). Catalysed by diaminohydroxyphosphoribosylaminopyrimidine deaminase / 5-amino-6-(5-phosphoribosylamino)uracil reductase: ribD (RYU24_02500).
(3) 5-Amino-6-(5'-phosphoribosylamino)uracil <=> 5-Amino-6-(5'-phospho-D-ribitylamino)uracil. 5-Amino-6-(5'-phospho-D-ribitylamino)uracil + NADP+ <=> 5-Amino-6-(5'-phosphoribosylamino)uracil + NADPH + H+ (R03458, EC 1.1.1.193). Catalysed by diaminohydroxyphosphoribosylaminopyrimidine deaminase / 5-amino-6-(5-phosphoribosylamino)uracil reductase: ribD.
(4) 5-Amino-6-(5'-phospho-D-ribitylamino)uracil <=> 5-Amino-6-(1-D-ribitylamino)uracil. Reaction R07280. No gene is listed for this step.
(5) New starting compound: D-Ribulose 5-phosphate <=> L-3,4-Dihydroxybutan-2-one 4-phosphate. D-Ribulose 5-phosphate <=> L-3,4-Dihydroxybutan-2-one 4-phosphate + Formate (R07281, EC 4.1.99.12). Catalysed by 3,4-dihydroxy 2-butanone 4-phosphate synthase: ribB_2 (RYU24_08580); 3,4-dihydroxy 2-butanone 4-phosphate synthase / GTP cyclohydrolase II: ribB_1.
(6) 5-Amino-6-(1-D-ribitylamino)uracil + L-3,4-Dihydroxybutan-2-one 4-phosphate <=> 6,7-Dimethyl-8-(D-ribityl)lumazine. 5-Amino-6-(1-D-ribitylamino)uracil + L-3,4-Dihydroxybutan-2-one 4-phosphate <=> 6,7-Dimethyl-8-(D-ribityl)lumazine + 2 H2O + Orthophosphate (R04457, EC 2.5.1.78). Catalysed by 6,7-dimethyl-8-ribityllumazine synthase: ribH (RYU24_01100).
(7) 6,7-Dimethyl-8-(D-ribityl)lumazine <=> Riboflavin. 2 6,7-Dimethyl-8-(D-ribityl)lumazine <=> Riboflavin + 5-Amino-6-(1-D-ribitylamino)uracil (R00066, EC 2.5.1.9). Catalysed by riboflavin synthase: ribC (RYU24_02520), RYU24_28820.
(8) Riboflavin <=> FMN. ATP + Riboflavin <=> ADP + FMN (R00549, EC 2.7.1.26). Catalysed by riboflavin kinase / FMN adenylyltransferase: ribF (RYU24_29900).
(9) FMN <=> FAD. ATP + FMN <=> Diphosphate + FAD (R00161, EC 2.7.7.2). Catalysed by riboflavin kinase / FMN adenylyltransferase: ribF.

Reaction sequence 53:
(1) Chorismate <=> 4-Hydroxybenzoate. 4-Hydroxybenzoate + Pyruvate <=> Chorismate (R01302, EC 4.1.3.40). Catalysed by chorismate lyase: ubiC (RYU24_20640).

The pathway described above: Metabolic pathways - Acinetobacter variabilis
KEGG pathway avb01100
